Inositol phosphate metabolism in Bifidobacterium breve MCC 1605
Subsystem of AGORA2 Bifidobacterium breve MCC 1605, a genome-scale metabolic model of Bifidobacterium breve MCC 1605, version 2.01. It holds 3 reactions and 1 gene.

1. Myo-Inositol 1-Phosphatase, EC 3.1.3.25
   H2O + 1D-myo-inositol 1-phosphate(2-) => myo-inositol + phosphate  (cytosol)
   Genes: BBM1605_RS07285

2. Myo-Inositol 3-Phosphatase, EC 3.1.3.25
   H2O + 1D-myo-inositol 3-phosphate(2-) => myo-inositol + phosphate  (cytosol)
   Genes: BBM1605_RS07285

3. Myo-Inositol 4-Phosphatase, EC 3.1.3.25
   H2O + 1D-myo-inositol 4-phosphate(2-) => myo-inositol + phosphate  (cytosol)
   Genes: BBM1605_RS07285